Citrate cycle (TCA cycle) - Methylobacterium sp. CLZ
KEGG pathway mecl00020
Organism: Methylobacterium sp. CLZ (Prokaryotes > Bacteria > Alphaproteobacteria > Methylobacterium)
Genes are placed on KEGG's reference pathway by orthology. The organism may not use every step.
Only part of this genome's gene assignments is listed here.
Class: Metabolism > Carbohydrate metabolism

Citrate cycle (TCA cycle, Krebs cycle) (module M00009, complete in this genome):
Step 1: Acetyl-CoA + Oxaloacetate <=> Citrate. Citrate + CoA <=> Acetyl-CoA + H2O + Oxaloacetate (R00351, EC 2.3.3.1). Catalysed by citrate synthase: gltA (CLZ_23490).
Step 2: Citrate <=> Isocitrate. Citrate <=> cis-Aconitate + H2O (R01325, EC 4.2.1.3). Catalysed by aconitate hydratase A / 2-methylisocitrate dehydratase: acnA (CLZ_11950). Then: Isocitrate <=> cis-Aconitate + H2O (R01900, EC 4.2.1.3). Catalysed by aconitate hydratase A / 2-methylisocitrate dehydratase: acnA. Alternatively: Citrate <=> Isocitrate (R01324, EC 4.2.1.3). Catalysed by aconitate hydratase A / 2-methylisocitrate dehydratase: acnA.
Step 3: Isocitrate => 2-Oxoglutarate. Isocitrate + NADP+ <=> Oxalosuccinate + NADPH + H+ (R01899, EC 1.1.1.42). Catalysed by isocitrate dehydrogenase: CLZ_14465. Then: Oxalosuccinate <=> 2-Oxoglutarate + CO2 (R00268, EC 1.1.1.42). Catalysed by isocitrate dehydrogenase: CLZ_14465. Alternatively: Isocitrate + NADP+ <=> 2-Oxoglutarate + CO2 + NADPH + H+ (R00267, EC 1.1.1.42). Catalysed by isocitrate dehydrogenase: CLZ_14465.
Step 4: 2-Oxoglutarate + Enzyme N6-(lipoyl)lysine => [Dihydrolipoyllysine-residue succinyltransferase] S-succinyldihydrolipoyllysine. 2-Oxoglutarate + Thiamin diphosphate <=> 3-Carboxy-1-hydroxypropyl-ThPP + CO2 (R00621, EC 1.2.4.2). Catalysed by 2-oxoglutarate dehydrogenase E1 component: CLZ_07365. Then: 3-Carboxy-1-hydroxypropyl-ThPP + Enzyme N6-(lipoyl)lysine <=> [Dihydrolipoyllysine-residue succinyltransferase] S-succinyldihydrolipoyllysine + Thiamin diphosphate (R03316, EC 1.2.4.2). Catalysed by 2-oxoglutarate dehydrogenase E1 component: CLZ_07365. Alternatively: 2-Oxoglutarate + Enzyme N6-(lipoyl)lysine <=> [Dihydrolipoyllysine-residue succinyltransferase] S-succinyldihydrolipoyllysine + CO2 (R01700, EC 1.2.4.2). Catalysed by 2-oxoglutarate dehydrogenase E1 component: CLZ_07365.
Step 5: [Dihydrolipoyllysine-residue succinyltransferase] S-succinyldihydrolipoyllysine <=> Succinyl-CoA + Enzyme N6-(dihydrolipoyl)lysine. Succinyl-CoA + Enzyme N6-(dihydrolipoyl)lysine <=> CoA + [Dihydrolipoyllysine-residue succinyltransferase] S-succinyldihydrolipoyllysine (R02570, EC 2.3.1.61). Catalysed by 2-oxoglutarate dehydrogenase E2 component (dihydrolipoamide succinyltransferase): odhB (CLZ_07360).
Step 6: Enzyme N6-(dihydrolipoyl)lysine <=> Enzyme N6-(lipoyl)lysine. Enzyme N6-(dihydrolipoyl)lysine + NAD+ <=> Enzyme N6-(lipoyl)lysine + NADH + H+ (R07618, EC 1.8.1.4). Catalysed by dihydrolipoyl dehydrogenase: CLZ_07350, lpdA (CLZ_12760).
Step 7: Succinyl-CoA <=> Succinate. ATP + Succinate + CoA <=> ADP + Orthophosphate + Succinyl-CoA (R00405, EC 6.2.1.5). Catalysed by succinyl-CoA synthetase alpha subunit: CLZ_05800, sucD (CLZ_07370); succinyl-CoA synthetase beta subunit: CLZ_05805, sucC (CLZ_07375).
Step 8: Succinate <=> Fumarate. Quinone + Succinate <=> Hydroquinone + Fumarate (R02164, EC 1.3.5.1). Catalysed by succinate dehydrogenase flavoprotein subunit: CLZ_17370; succinate dehydrogenase iron-sulfur subunit: sdhB (CLZ_17380); succinate dehydrogenase cytochrome b subunit: sdhC (CLZ_17360); succinate dehydrogenase membrane anchor subunit: sdhD (CLZ_17365).
Step 9: Fumarate <=> (S)-Malate. (S)-Malate <=> Fumarate + H2O (R01082, EC 4.2.1.2). Catalysed by fumarate hydratase, class II: fumC (CLZ_12100).
Step 10: (S)-Malate => Oxaloacetate. (S)-Malate + NAD+ <=> Oxaloacetate + NADH + H+ (R00342, EC 1.1.1.37). Catalysed by malate dehydrogenase: mdh (CLZ_07380). Alternatively: (S)-Malate + Quinone <=> Oxaloacetate + Hydroquinone (R00361, EC 1.1.5.4). Catalysed by malate dehydrogenase (quinone): mqo (CLZ_06895).

Pyruvate oxidation, pyruvate => acetyl-CoA (module M00307, complete in this genome):
Step 1: Pyruvate + Thiamin diphosphate => 2-(alpha-Hydroxyethyl)thiamine diphosphate. Pyruvate + Thiamin diphosphate <=> 2-(alpha-Hydroxyethyl)thiamine diphosphate + CO2 (R00014, EC 1.2.4.1). Catalysed by pyruvate dehydrogenase E1 component subunit alpha: pdhA (CLZ_12740); pyruvate dehydrogenase E1 component subunit beta: CLZ_12745.
Step 2: 2-(alpha-Hydroxyethyl)thiamine diphosphate + Enzyme N6-(lipoyl)lysine <=> [Dihydrolipoyllysine-residue acetyltransferase] S-acetyldihydrolipoyllysine + Thiamin diphosphate (R03270, EC 1.2.4.1). Catalysed by pyruvate dehydrogenase E1 component subunit alpha: pdhA; pyruvate dehydrogenase E1 component subunit beta: CLZ_12745.
Step 3: [Dihydrolipoyllysine-residue acetyltransferase] S-acetyldihydrolipoyllysine <=> Acetyl-CoA + Enzyme N6-(dihydrolipoyl)lysine. Acetyl-CoA + Enzyme N6-(dihydrolipoyl)lysine <=> CoA + [Dihydrolipoyllysine-residue acetyltransferase] S-acetyldihydrolipoyllysine (R02569, EC 2.3.1.12). Catalysed by pyruvate dehydrogenase E2 component (dihydrolipoyllysine-residue acetyltransferase): CLZ_12755.
Alternative to steps 1-3: Pyruvate => Acetyl-CoA. Pyruvate + CoA + NAD+ <=> Acetyl-CoA + CO2 + NADH + H+ (R00209, EC 1.2.1.104). Catalysed by pyruvate dehydrogenase E1 component subunit alpha: pdhA; pyruvate dehydrogenase E1 component subunit beta: CLZ_12745; dihydrolipoyl dehydrogenase: CLZ_07350, lpdA; pyruvate dehydrogenase E2 component (dihydrolipoyllysine-residue acetyltransferase): CLZ_12755.
Step 4: Enzyme N6-(dihydrolipoyl)lysine <=> Enzyme N6-(lipoyl)lysine. Reaction R07618 (CLZ_07350, lpdA), as in step 6 of module M00009.

Further reactions:
Oxaloacetate => Phosphoenolpyruvate. ATP + Oxaloacetate <=> ADP + Phosphoenolpyruvate + CO2 (R00341, EC 4.1.1.49). Catalysed by phosphoenolpyruvate carboxykinase (ATP): CLZ_07400.

Modules complete in this genome:
Citrate cycle, first carbon oxidation, oxaloacetate => 2-oxoglutarate (M00010)
Citrate cycle, second carbon oxidation, 2-oxoglutarate => oxaloacetate (M00011)
Gluconeogenesis, oxaloacetate => fructose-6P (M00003)
Citrate cycle (TCA cycle, Krebs cycle) (M00009)
Pyruvate oxidation, pyruvate => acetyl-CoA (M00307)
